One subsystem of B_fragilis_NCTC9343 (cumbof/muODE), a genome-scale metabolic model of an organism or community that the file does not name: 4 reactions and 2 genes.

reaction | equation | compartment | EC | gene rule | PMID
ATP:butanoate 1-phosphotransferase | ATP + Butyrate <=> ADP + Butanoylphosphate | cytosol | 2.7.2.7, 2.7.2.1, 2.7.2.15, 2.7.2.14 | NC_003228_3_4067 | -
ATP:branched-chain-fatty-acid 1-phosphotransferase | H+ + ATP + Isobutyrate <=> ADP + 2-Methylpropionyl phosphate | cytosol | 2.7.2.7, 2.7.2.1, 2.7.2.15, 2.7.2.14 | NC_003228_3_4067 | -
pyruvate ferredoxin oxidoreductase | CO2 + H+ + Acetyl-CoA + 2 Reducedferredoxin <=> Pyruvate + CoA + 2 Oxidizedferredoxin | cytosol | 1.2.7.1 | - | -
Butyryl-CoA dehydrogenase (Etf complex) | 2 NADH + 2 Oxidizedferredoxin + Crotonyl-CoA => 2 NAD + Butyryl-CoA + 2 Reducedferredoxin | cytosol | 1.3.1.109 | NC_003228_3_3136 | -

Subsystem: pyruvate fermentation to butanoate